A KEGG organism pathway
Organism: Salmonella enterica subsp. arizonae (Prokaryotes > Bacteria > Enterobacteria > Salmonella)
Derived from the reference map by orthology, which does not show that the pathway is active here.

## Interactions and regulation (reference wiring, genes placed by orthology)
  Sulfate/Thiosulfate is linked to the complex of SARI_00447 [cysA] + SARI_00446 [cysW] + SARI_00445 [cysU] + SARI_00444 [cysP] (relation type not given).
  Orthophosphate is linked to the complex of SARI_03795 [pstB] + SARI_03794 [pstA] + SARI_03793 [pstC] + SARI_03791 [pstS] (relation type not given).
  L-Lysine/L-Arginine/L-Ornithine is linked to the complex of SARI_00544 [argT]/SARI_01712 [argT] + SARI_00546 [hisQ] + SARI_00547 [hisM] + SARI_00548 [hisP] (relation type not given).
  L-Glutamine is linked to the complex of SARI_02099 [glnQ] + SARI_02098 [glnP] + SARI_02097 [glnH] (relation type not given).
  Orthophosphoric monoester is linked to the complex of SARI_03371 [phnC] + SARI_03373 [phnE] + SARI_03372 [phnD] (relation type not given).
  L-Histidine is linked to the complex of SARI_00548 [hisP] + SARI_00546 [hisQ] + SARI_00547 [hisM] + SARI_00545 [hisJ] (relation type not given).
  L-Arginine is linked to the complex of SARI_02039 [artP] + SARI_02041 [artQ] + SARI_02042 [artM] + SARI_02043 [artJ]/SARI_03280 [artJ] (relation type not given).
  L-Glutamate/L-Aspartate is linked to the complex of SARI_02281 [gltL] + SARI_02279 [gltJ] + SARI_02280 [gltK] + SARI_02277 [gltI] (relation type not given).
  Spermidine/Putrescine is linked to the complex of SARI_01763 [potA] + SARI_01764 [potB] + SARI_01768 [potC] + SARI_01769 [potD] (relation type not given).
  Thiamine is linked to the complex of SARI_02899 [thiQ] + SARI_02898 [thiP] + SARI_02897 [thiB] (relation type not given).
  Fe3+ is linked to the complex of SARI_00894 [afuC] + SARI_00893 [afuB] + SARI_00892 [afuA] (relation type not given).
  Molybdate is linked to the complex of SARI_02164 [modF] + SARI_02159 [modC] + SARI_02160 [modB] + SARI_02161 [modA] (relation type not given).
  L-Cystine is linked to the complex of SARI_00986 [tcyC] + SARI_00985 [tcyB] + SARI_00983 [tcyA] (relation type not given).
  Putrescine is linked to the complex of SARI_02050 [potI] + SARI_02052 [potG] + SARI_02053 [potF] + SARI_02051 [potH] (relation type not given).
  Maltose/Maltodextrin is linked to the complex of SARI_03448 [malK]/SARI_01293 [msmX] + SARI_03453 [malG] + SARI_03452 [malF] + SARI_03450 [malE] (relation type not given).
  Betaine/Choline/L-Proline is linked to the complex of SARI_00164 [proV] + SARI_00163 [proW] + SARI_00162 [proX] (relation type not given).
  Betaine/Choline/L-Proline is linked to the complex of SARI_00736 [opuA]/SARI_01426 [opuA] + SARI_00735 [opuBD] group (SARI_00735 [opuBD], SARI_00737 [opuBD], SARI_01427 [opuBD], SARI_01429 [opuBD]) + SARI_00734 [opuC]/SARI_01428 [opuC] (relation type not given).
  Galactose oligosaccharide/Cyclomaltodextrin/Maltodextrin is linked to SARI_03448 [malK]/SARI_01293 [msmX] (relation type not given).
  L-Valine/L-Leucine/L-Isoleucine is linked to the complex of SARI_04075 [livF] + SARI_04074 [livG] + SARI_04073 [livM] + SARI_04072 [livH] + SARI_04069 [livK]/SARI_04071 [livK] (relation type not given).
  Melibiose/Raffinose/Isomaltotriose is linked to SARI_01293 [msmX] (relation type not given).
  Mannitol/D-Sorbitol is linked to SARI_03448 [malK]/SARI_01293 [msmX] (relation type not given).
  D-Methionine is linked to the complex of SARI_02423 [metN]/SARI_02754 [metN] + SARI_02422 [metI]/SARI_02755 [metI] + SARI_02424 [metQ]/SARI_02756 [metQ] (relation type not given).
  Sucrose/Maltose/alpha,alpha-Trehalose is linked to SARI_01293 [msmX] (relation type not given).
  Oligopeptide is linked to the complex of SARI_01211 [oppF] + SARI_01210 [oppD] + SARI_01209 [oppC] + SARI_01208 [oppB] + SARI_01207 [oppA]/SARI_01306 [oppA]/SARI_03354 [oppA] (relation type not given).
  Dipeptide/Heme/5-Aminolevulinate is linked to the complex of SARI_04006 [dppF] + SARI_04005 [dppD] + SARI_04004 [dppC] + SARI_04003 [dppB] + SARI_04002 [dppA] (relation type not given).
  alpha,alpha-Trehalose/Maltose is linked to SARI_03448 [malK] (relation type not given).
  Glutathione is linked to the complex of SARI_02076 [gsiA] + SARI_02073 [gsiD] + SARI_02074 [gsiC] + SARI_02075 [gsiB] (relation type not given).
  Cellobiose is linked to SARI_01293 [msmX] (relation type not given).
  alpha-1,5-L-Arabinobiose/alpha-1,5-L-Arabinotriose/alpha-1,5-L-Arabinotetraose is linked to SARI_01293 [msmX] (relation type not given).
  Chitobiose is linked to SARI_01293 [msmX] (relation type not given).
  Phospholipid is linked to the complex of SARI_04312 [mlaF] + SARI_04313 [mlaE] + SARI_04315 [mlaC] + SARI_04314 [mlaD] + SARI_04316 [mlaB] (relation type not given).
  D-Glucose/D-Mannose is linked to SARI_01293 [msmX] (relation type not given).
  Methyl beta-D-galactoside is linked to the complex of SARI_00703 [mglA] + SARI_00704 [mglC] + SARI_00702 [mglB] (relation type not given).
  AI-2/D-Ribose/D-Xylose is linked to the complex of SARI_03767 [rbsA] + SARI_03766 [rbsC] + SARI_03765 [rbsB] (relation type not given).
  sn-Glycerol 3-phosphate is linked to the complex of SARI_04079 [ugpC] + SARI_04078 [ugpE] + SARI_04077 [ugpA] + SARI_04076 [ugpB] (relation type not given).

## Genes
  SARI_00444: hypothetical protein [K02048]
  SARI_03580: hypothetical protein [K23163]
  SARI_00445: hypothetical protein [K02046]
  SARI_00446: hypothetical protein [K02047]
  SARI_00447: hypothetical protein [K02045; EC 7.3.2.3]
  SARI_02161: hypothetical protein [K02020]
  SARI_02160: hypothetical protein [K02018]
  SARI_02159: hypothetical protein [K02017; EC 7.3.2.5]
  SARI_02164: hypothetical protein [K05776]
  SARI_00892: hypothetical protein [K02012]
  SARI_00893: hypothetical protein [K02011]
  SARI_00894: hypothetical protein [K02010; EC 7.2.2.7]
  SARI_02897: hypothetical protein [K02064]
  SARI_02898: hypothetical protein [K02063]
  SARI_02899: hypothetical protein [K02062; EC 7.6.2.15]
  SARI_01769: hypothetical protein [K11069]
  SARI_01768: hypothetical protein [K11070]
  SARI_01764: hypothetical protein [K11071]
  SARI_01763: hypothetical protein [K11072; EC 7.6.2.11]
  SARI_02053: hypothetical protein [K11073]
  SARI_02050: hypothetical protein [K11074]
  SARI_02051: hypothetical protein [K11075]
  SARI_02052: hypothetical protein [K11076; EC 7.6.2.16]
  SARI_00162: hypothetical protein [K02002]
  SARI_00163: hypothetical protein [K02001]
  SARI_00164: hypothetical protein [K02000; EC 7.6.2.9]
  SARI_00734: hypothetical protein [K05845]
  SARI_01428: hypothetical protein [K05845]
  SARI_00735: hypothetical protein [K05846]
  SARI_00737: hypothetical protein [K05846]
  SARI_01427: hypothetical protein [K05846]
  SARI_01429: hypothetical protein [K05846]
  SARI_00736: hypothetical protein [K05847; EC 7.6.2.9]
  SARI_01426: hypothetical protein [K05847; EC 7.6.2.9]
  SARI_03450: hypothetical protein [K10108]
  SARI_03452: hypothetical protein [K10109]
  SARI_03453: hypothetical protein [K10110]
  SARI_03448: hypothetical protein [K10111; EC 7.5.2.-]
  SARI_01293: hypothetical protein [K10112; EC 7.5.2.-]
  SARI_04315: hypothetical protein [K07323]
  SARI_04314: hypothetical protein [K02067]
  SARI_04313: hypothetical protein [K02066]
  SARI_04316: hypothetical protein [K07122]
  SARI_04312: hypothetical protein [K02065]
  SARI_03765: hypothetical protein [K10439]
  SARI_03766: hypothetical protein [K10440]
  SARI_03767: hypothetical protein [K10441; EC 7.5.2.7]
  SARI_03768: hypothetical protein [K06726; EC 5.4.99.62]
  SARI_00702: hypothetical protein [K10540]
  SARI_00704: hypothetical protein [K10541]
  SARI_00703: hypothetical protein [K10542; EC 7.5.2.11]
  SARI_04076: hypothetical protein [K05813]
  SARI_04077: hypothetical protein [K05814]
  SARI_04078: hypothetical protein [K05815]
  SARI_04079: hypothetical protein [K05816; EC 7.6.2.10]
  SARI_03791: hypothetical protein [K02040]
  SARI_03793: hypothetical protein [K02037]
  SARI_03794: hypothetical protein [K02038]
  SARI_03795: hypothetical protein [K02036; EC 7.3.2.1]
  SARI_03372: hypothetical protein [K02044]
  SARI_03373: hypothetical protein [K02042]
  SARI_03371: hypothetical protein [K02041; EC 7.3.2.2]
  SARI_00544: hypothetical protein [K10013]
  SARI_01712: hypothetical protein [K10013]
  SARI_00547: hypothetical protein [K10015]
  SARI_00546: hypothetical protein [K10016]
  SARI_00548: hypothetical protein [K10017; EC 7.4.2.1]
  SARI_00545: hypothetical protein [K10014]
  SARI_02097: hypothetical protein [K10036]
  SARI_02098: hypothetical protein [K10037]
  SARI_02099: hypothetical protein [K10038; EC 7.4.2.1]
  SARI_02043: hypothetical protein [K09996]
  SARI_03280: hypothetical protein [K09996]
  SARI_02042: hypothetical protein [K09998]
  SARI_02041: hypothetical protein [K09999]
  SARI_02039: hypothetical protein [K10000; EC 7.4.2.1]
  SARI_02277: hypothetical protein [K10001]
  SARI_02280: hypothetical protein [K10002]
  SARI_02279: hypothetical protein [K10003]
  SARI_02281: hypothetical protein [K10004; EC 7.4.2.1]
  SARI_00983: hypothetical protein [K02424]
  SARI_00985: hypothetical protein [K10009]
  SARI_00986: hypothetical protein [K10010; EC 7.4.2.1]
  SARI_04069: hypothetical protein [K01999]
  SARI_04071: hypothetical protein [K01999]
  SARI_04072: hypothetical protein [K01997]
  SARI_04073: hypothetical protein [K01998]
  SARI_04074: hypothetical protein [K01995]
  SARI_04075: hypothetical protein [K01996]
  SARI_02424: hypothetical protein [K02073]
  SARI_02756: hypothetical protein [K02073]
  SARI_02422: hypothetical protein [K02072]
  SARI_02755: hypothetical protein [K02072]
  SARI_02423: hypothetical protein [K02071]
  SARI_02754: hypothetical protein [K02071]
  SARI_01207: hypothetical protein [K15580]
  SARI_01306: hypothetical protein [K15580]
  SARI_03354: hypothetical protein [K15580]
  SARI_01208: hypothetical protein [K15581]
  SARI_01209: hypothetical protein [K15582]
  SARI_01210: hypothetical protein [K15583]
  SARI_01211: hypothetical protein [K10823]
  SARI_04002: hypothetical protein [K12368]
  SARI_04003: hypothetical protein [K12369]
  SARI_04004: hypothetical protein [K12370]
  SARI_04005: hypothetical protein [K12371]
  SARI_04006: hypothetical protein [K12372]
  SARI_01278: hypothetical protein [K19226]
  SARI_01277: hypothetical protein [K19227]
  SARI_01268: hypothetical protein [K19228]
  SARI_01267: hypothetical protein [K19229]
  SARI_01266: hypothetical protein [K19230]
  SARI_02075: hypothetical protein [K13889]
  SARI_02074: hypothetical protein [K13890]
  SARI_02073: hypothetical protein [K13891]
  SARI_02076: hypothetical protein [K13892]
  SARI_00671: hypothetical protein [K13893]

The pathway described above: ABC transporters - Salmonella enterica subsp. arizonae
KEGG pathway ses02010
Class: Environmental Information Processing > Membrane transport
